KBase model GCF_000012245.1, a genome-scale metabolic model of Pseudomonas syringae pv. syringae B728a: subsystems with one or two reactions
The model file names no subsystems; reactions are grouped by the subsystem or pathway that their identifiers have in BiGG, VMH, KEGG or MetaCyc, so a group may be only a fragment of its pathway.

Biosynthesis of siderophore group nonribosomal peptides
- H2O + Isochorismate => Pyruvate + 2,3-Dihydroxy-2,3-dihydrobenzoate in the cytosol. Isochorismate pyruvate-hydrolase (EC 3.3.2.1), encoded by Psyr_1163 and Psyr_1165 and Psyr_1849.

Cysteine Metabolism
- H2O + ATP + GTP + Sulfate <=> Phosphate + PPi + GDP + H+ + APS in the cytosol. Sulfate adenyltransferase, encoded by Psyr_4126 and Psyr_4128.
- H2S2O3 + O-Acetyl-L-serine + trdrd => Acetate + H+ + Sulfite + L-Cysteine + trdox in the cytosol. O3-acetyl-L-serine:thiosulfate 2-amino-2-carboxyethyltransferase (reducing, L-cysteine-forming) (EC 2.5.1.47, 2.5.1.49), encoded by Psyr_1583 and Psyr_4321.

glycerol-3-phosphate to cytochrome bo oxidase electron transfer
- Glycerol-3-phosphate + Ubiquinone-8 => Glycerone-phosphate + Ubiquinol-8 in the cytosol. sn-glycerol 3-phosphate:ubiquinone-8 oxidoreductase (EC 1.1.5.3, 1.1.99.5), encoded by Psyr_3907.
- Glycerol-3-phosphate + 2-Demethylmenaquinone 8 => Glycerone-phosphate + 2-Demethylmenaquinol 8 in the cytosol. anaerobic glycerol-3-phosphate dehydrogenase (EC 1.1.5.3, 1.1.99.5), encoded by Psyr_3907.

superpathway of (Kdo)2-lipid A biosynthesis
- D-Arabinose5-phosphate <=> D-Ribulose5-phosphate in the cytosol. D-arabinose-5-phosphate aldose-ketose-isomerase (EC 5.3.1.13), encoded by Psyr_4142.

(aminomethyl)phosphonate degradation
- H2O + PPi => 2 Phosphate + H+ in the cytosol. diphosphate phosphohydrolase (EC 3.6.1.1), encoded by Psyr_0624 and Psyr_1481.

Lipid A-core biosynthesis (E. coli K-12)
- 3 H+ + kdo2-lipid a + ADP-L-glycero-D-manno-heptose <=> ADP + heptosyl-kdo2-lipidA in the cytosol. heptosyltransferase I (LPS core synthesis) (EC 2.4.-.-), encoded by Psyr_0521.
- ADP-L-glycero-D-manno-heptose + heptosyl-kdo2-lipidA <=> ADP + heptosyl-heptosyl-kdo2-lipidA in the cytosol. heptosyltransferase II (LPS core synthesis) (EC 2.-.-.-), encoded by Psyr_0520.

Tryptophan metabolism
- O2 + L-Tryptophan => H2O + CO2 + Indole-3-acetamide in the cytosol. L-Tryptophan:oxygen 2-oxidoreductase(decarboxylating) (EC 1.13.12.3), encoded by Psyr_1536.
- H2O + Indole-3-acetamide => NH3 + Indoleacetate in the cytosol. Indole-3-acetamide amidohydrolase (EC 3.5.1.4), encoded by (Psyr_4668 and Psyr_1254) or Psyr_1537.

Purine and Pyrimidine Biosynthesis
- S-Dihydroorotate + Menaquinone 8 => Orotate + Menaquinol 8 in the cytosol. dihydroorotic acid (menaquinone-8) (EC 1.3.3.1), encoded by Psyr_2106.

Methane metabolism
- H2O + D-fructose-1,6-bisphosphate => Phosphate + D-fructose-6-phosphate in the cytosol. D-Fructose-1,6-bisphosphate 1-phosphohydrolase (EC 3.1.3.11), encoded by Psyr_0370.
- D-fructose-1,6-bisphosphate <=> Glycerone-phosphate + Glyceraldehyde3-phosphate in the cytosol. D-fructose-1,6-bisphosphate D-glyceraldehyde-3-phosphate-lyase (glycerone-phosphate-forming) (EC 4.1.2.13), encoded by Psyr_4787.

Cyanoamino acid metabolism
- L-Glutamate + L-3-Cyanoalanine <=> H2O + gamma-Glutamyl-beta-cyanoalanine in the cytosol. (5-Glutamyl)-peptide:amino-acid 5-glutamyltransferase (EC 2.3.2.2), encoded by Psyr_2681 and Psyr_0691.

Vitamin B12 metabolism
- 0.5 O2 + H+ + Precorrin 3A <=> Precorrin 3B in the cytosol. Precorrin 3A + Oxygen <=> Precorrin 3B, encoded by Psyr_4417.

glycerol degradation I
- Glycerol [cytosol] <=> Glycerol [extracellular space]. glycerol transport in/out via diffusion reversible, encoded by Psyr_3904.

Butirosin and neomycin biosynthesis
- NADH + FMN + 2 H+ => NAD + FMNH2 in the cytosol. FMNH2:NAD+ oxidoreductase (EC 1.5.1.-, 1.5.1.29, 1.5.1.39), encoded by Psyr_3233.

superpathway of phospholipid biosynthesis I (bacteria)
- Glycerol-3-phosphate + strcoa => CoA + 1-octadecanoyl-sn-glycerol 3-phosphate in the cytosol. acyl-CoA:sn-glycerol-3-phosphate 1-O-acyltransferase (EC 2.3.1.15), encoded by Psyr_1328 or (Psyr_4637 and Psyr_1645).

Carbon fixation in photosynthetic organisms
- Sedoheptulose 1,7-bisphosphate <=> Glycerone-phosphate + D-Erythrose4-phosphate in the cytosol. Sedoheptulose 1,7-bisphosphate D-glyceraldehyde-3-phosphate-lyase (EC 4.1.2.-, 4.1.2.13), encoded by Psyr_4787.
- D-fructose-6-phosphate + Glyceraldehyde3-phosphate <=> D-Xylulose5-phosphate + D-Erythrose4-phosphate in the cytosol. D-Fructose 6-phosphate:D-glyceraldehyde-3-phosphate glycolaldehyde transferase (EC 2.2.1.1), encoded by Psyr_4792.

Peptidoglycan Metabolism
- ATP + NH3 + Undecaprenyl-diphospho-N-acetylmuramoyl-(N-acetylglucosamine)-L-alanyl-D-glutamyl-L-lysyl-D-alanyl-D-alanine => ADP + Phosphate + H+ + Undecaprenyl-diphospho-N-acetylmuramoyl-(N-acetylglucosamine)-L-alanyl-D-glutaminyl-L-lysyl-D-alanyl-D-alanine in the cytosol. Undecaprenyl-diphospho-N-acetylmuramoyl-(N-acetylglucosamine)- (EC 6.3.1.2), encoded by Psyr_2273 and Psyr_4817.

Aminobenzoate degradation
- H2O + Benzamide => NH3 + Benzoate in the cytosol. Acylamide aminohydrolase (EC 3.5.1.4), encoded by Psyr_4668 and Psyr_1254.
- H2O + 4-Nitrophenyl phosphate => Phosphate + PNP in the cytosol. 4-Nitrophenyl phosphate phosphohydrolase (EC 3.1.3.1, 3.1.3.2, 3.1.3.41), encoded by Psyr_3074 and Psyr_3089 and Psyr_3983.

1,3-propanediol biosynthesis (engineered)
- D-Glucose [extracellular space] + H+ [extracellular space] <=> D-Glucose [cytosol] + H+ [cytosol]. D-glucose transport in via proton symport, encoded by Psyr_4488.

Lipoic acid metabolism
- ATP + Lipoate <=> PPi + Lipoyl-AMP in the cytosol. ATP:lipoate adenylyltransferase (EC 2.7.7.63), encoded by Psyr_4578.

superoxide radicals degradation
- 2 H+ + 2 O2- => O2 + H2O2 in the cytosol. Superoxide:superoxide oxidoreductase (EC 1.15.1.1), encoded by Psyr_4152 or Psyr_4059 or Psyr_1154.

superpathway of chorismate metabolism
- H2O + GTP => Formate + H+ + 7,8-Dihydroneopterin 3'-triphosphate in the cytosol. GTP 7,8-8,9-dihydrolase (EC 3.5.4.16), encoded by (Psyr_1020 and Psyr_1845) or Psyr_2269.
- 1-4-Dihydroxy-2-naphthoate + Farnesylfarnesylgeraniol => CO2 + PPi + 2-Demethylmenaquinol 8 in the cytosol. 1,4-dihydroxy-2-naphthoate octaprenyltransferase (EC 2.5.1.74), no gene assigned.

choline-O-sulfate degradation
- H2O + Choline sulfate => Sulfate + H+ + Choline in the cytosol. Choline sulfate sulfohydrolase (EC 3.1.6.6), encoded by Psyr_0029.

TCA cycle VII (acetate-producers)
- L-Malate + Ubiquinone-8 => Oxaloacetate + Ubiquinol-8 in the cytosol. FAD-dependent malate dehydrogenase (EC 1.1.5.4, 1.1.99.16), encoded by Psyr_2387 and Psyr_0976.

glucose and glucose-1-phosphate degradation
- H2O + Glucose-1-phosphate => Phosphate + D-Glucose in the cytosol. D-Glucose-1-phosphate phosphohydrolase (EC 3.1.3.10), encoded by Psyr_4500.

Taurine and hypotaurine metabolism
- Phosphate + Acetyl-CoA <=> CoA + Acetylphosphate in the cytosol. acetyl-CoA:phosphate acetyltransferase (EC 2.3.1.8), encoded by Psyr_1007.
- O2 + 2-Oxoglutarate + Taurine => CO2 + Succinate + Sulfite + Aminoacetaldehyde in the cytosol. Taurine, 2-oxoglutarate:O2 oxidoreductase (sulfite-forming) (EC 1.14.11.17), encoded by Psyr_0337.

Oxidoreduction of electron transfer metabolites
- NADH [cytosol] + 4.5 H+ [cytosol] + Ubiquinone-8 [cytosol] <=> NAD [cytosol] + 3.5 H+ [extracellular space] + Ubiquinol-8 [cytosol]. NADH dehydrogenase (ubiquinone-8 & 3.5 protons) (EC 1.6.5.3), encoded by Psyr_3199 and Psyr_3201 and Psyr_3200 and Psyr_3204 and Psyr_3209 and Psyr_3202 and Psyr_3197 and Psyr_3198 and Psyr_3203 and Psyr_3208 and Psyr_3206 and Psyr_3205 and Psyr_3207.

rubber biosynthesis
- Isopentenyldiphosphate + Farnesyldiphosphate => PPi + H+ + trans,trans,cis-Geranylgeranyl diphosphate in the cytosol. Farnesyl diphosphate:Isopentenyl diphosphate farnesyl cistransferase (EC 2.5.1.-), encoded by Psyr_1347.

Alanine and Aspartate Metabolism
- H2O + FAD + H+ + D-Alanine <=> NH3 + Pyruvate + FADH2 in the cytosol. D-Amino acid dehydrogenase (EC 1.4.99.1), encoded by Psyr_0235.

heterolactic fermentation
- NAD + 6-Phospho-D-gluconate <=> NADH + CO2 + D-Ribulose5-phosphate in the cytosol. rxn11040 (EC 1.1.1.343, 1.1.1.44), encoded by Psyr_2989.

ATP biosynthesis
- ADP [cytosol] + Phosphate [cytosol] + 4 H+ [extracellular space] <=> H2O [cytosol] + ATP [cytosol] + 3 H+ [cytosol]. F(1)-ATPase (EC 3.6.3.14, 7.1.2.2), encoded by Psyr_5120 and Psyr_5122 and Psyr_5123 and Psyr_5121 and Psyr_5124.

adenosylcobalamin biosynthesis II (aerobic)
- S-Adenosyl-L-methionine + UroporphyrinogenIII <=> S-Adenosyl-homocysteine + H+ + Precorrin 1 in the cytosol. S-adenosyl-L-methionine:uroporphyrinogen-III C-methyltransferase (EC 2.1.1.107), encoded by Psyr_2098 and Psyr_3174.
- S-Adenosyl-L-methionine + Precorrin 1 <=> S-Adenosyl-homocysteine + Precorrin 2 in the cytosol. S-adenosyl-L-methionine:precorrin-1 C-methyltransferase (EC 2.1.1.107), encoded by Psyr_2098 and Psyr_3174.

Butanoate metabolism
- NAD + D-Malate => NADH + CO2 + Pyruvate in the cytosol. (R)-Malate:NAD+ oxidoreductase (decarboxylating) (EC 1.1.1.83), encoded by Psyr_2396.
- ATP + CoA + Acetoacetate => PPi + AMP + H+ + Acetoacetyl-CoA in the cytosol. Acetoacetate:CoA ligase (AMP-forming) (EC 6.2.1.16), encoded by Psyr_3834 and Psyr_3836 and Psyr_0749 and Psyr_0332 and Psyr_1704 and Psyr_2608 and Psyr_1945 and Psyr_0331.

D-Alanine metabolism
- L-Alanine <=> D-Alanine in the cytosol. alanine racemase (EC 5.1.1.1), encoded by Psyr_0237.
- ATP + 2 D-Alanine => ADP + Phosphate + H+ + Ala-Ala in the cytosol. D-AlanineD-Alanine ligase (ADP-forming) (EC 6.3.2.4), no gene assigned.

aerobic respiration I (cytochrome c)
- NADH + H+ + Ubiquinone-8 => NAD + Ubiquinol-8 in the cytosol. dihydronicotinamide adenine dinucleotide-coenzyme Q reductase (EC 1.6.5.2, 1.6.5.3, 1.6.5.9), encoded by Psyr_0790.
- Succinate + Ubiquinone-8 <=> Fumarate + Ubiquinol-8 in the cytosol. fumarate reductase complex (i.e. FRD, involved in anaerobic respiration, repressed in aerobic respiration) (EC 1.3.5.1, 1.3.99.1), encoded by Psyr_2007 or (Psyr_2005 and Psyr_2006) or (Psyr_2007 and Psyr_2008).

enterobacterial common antigen biosynthesis
- UDP-N-acetylglucosamine + Undecaprenylphosphate <=> UMP + Undecaprenyl diphospho N-acetyl-glucosamine in the cytosol. UDP-N-acetyl-D-glucosamine:undecaprenyl-phosphate N-acetyl-D-glucosamine phosphotransferase (EC 2.7.8.33), encoded by Psyr_3637.

Selenocompound metabolism
- H2O + ATP + Selenide <=> Phosphate + AMP + 2 H+ + Selenophosphate in the cytosol. ATP:selenide, water phosphotransferase (EC 2.7.9.3), encoded by Psyr_0696.

L-methionine salvage from L-homocysteine
- Homocysteine + S-Methyl-L-methionine <=> 2 L-Methionine + H+ in the cytosol. S-methylmethionine homocysteine transmethylase (EC 2.1.1.10), encoded by Psyr_0975.

pyruvate to cytochrome bo oxidase electron transfer
- H2O + Pyruvate + Ubiquinone-8 => CO2 + Acetate + Ubiquinol-8 in the cytosol. pyruvic (cytochrome b1) dehydrogenase (EC 1.2.2.2, 1.2.5.1), encoded by Psyr_2314.

long-chain fatty acid activation
- ATP + CoA + ocdca => PPi + AMP + H+ + strcoa in the cytosol. acyl-coenzyme A ligase (EC 6.2.1.3), encoded by Psyr_3834 and Psyr_3836 and Psyr_0749 and Psyr_0332 and Psyr_1704 and Psyr_2608 and Psyr_1945 and Psyr_0331.
- ATP + CoA + Myristic acid => PPi + AMP + H+ + Myristoyl-CoA in the cytosol. acyl-coenzyme A ligase (EC 6.2.1.3), encoded by Psyr_3834 and Psyr_3836 and Psyr_0749 and Psyr_0332 and Psyr_1704 and Psyr_2608 and Psyr_1945 and Psyr_0331.

L-valine degradation I
- FADH2 + Methacrylyl-CoA => FAD + H+ + Isobutyryl-CoA in the cytosol. isobutyryl-CoA dehydrogenase (EC 1.3.8.-), encoded by Psyr_2176.

Valine, leucine, and isoleucine metabolism
- NAD + 3-Hydroxyisobutyrate <=> NADH + H+ + 3-Oxo-2-methylpropanoate in the cytosol. 3-Hydroxy-2-methylpropanoate:NAD+ oxidoreductase (EC 1.1.1.31), encoded by (Psyr_3525 and Psyr_0690) or (Psyr_2918 and Psyr_3290).

Carbon fixation pathways in prokaryotes
- Fumarate + FADH2 => FAD + Succinate + H+ in the cytosol. Succinate:(acceptor) oxidoreductase (EC 1.3.99.1), encoded by Psyr_2005 or Psyr_2006 or (Psyr_2007 and Psyr_2008).

superpathway of cytosolic glycolysis (plants), pyruvate dehydrogenase and TCA cycle
- NAD + CoA + 2-Oxoglutarate <=> NADH + CO2 + Succinyl-CoA in the cytosol. 2-Oxoglutarate dehydrogenase complex (EC 1.2.1.M9, 1.2.4.2, 1.8.1.4), encoded by Psyr_2009 or Psyr_2011 or Psyr_2010.

Channel-type facilitator
- H+ [extracellular space] + K+ [cytosol] <=> H+ [cytosol] + K+ [extracellular space]. potassium transport out via proton antiport (EC 2.A.37.-.-), encoded by Psyr_3593 or Psyr_0016.

Styrene degradation
- H2O + Acrylamide => NH3 + Acrylate in the cytosol. AMID5 (EC 3.5.1.4), encoded by Psyr_4668 and Psyr_1254.

Carbohydrates and related molecules
- H+ + Tartrate => CO2 + Glycerate in the cytosol. (R,R)-tartrate carboxy-lyase (D-glycerate-forming) (EC 4.1.1.73), encoded by Psyr_2396.

Inositol Metabolism
- H2O + DKDI => H+ + DKH in the cytosol. rxn03931 (EC 3.7.1.-), encoded by Psyr_3269.

Nucleotide Metabolism
- AMP + Triphosphate <=> ADP + PPi in the cytosol. adenylate kinase (Inorganic triphosphate), encoded by Psyr_1319.

arsenic detoxification (mammals)
- Arsenite [cytosol] <=> Arsenite [extracellular space]. arsenite transporter via uniport, encoded by Psyr_1503 and Psyr_1682.

superpathway of histidine, purine, and pyrimidine biosynthesis
- S-Dihydroorotate + Ubiquinone-8 => Orotate + Ubiquinol-8 in the cytosol. (S)-dihydroorotate:quinone oxidoreductase (EC 1.3.3.1, 1.3.5.2), encoded by Psyr_2106.

Respiration
- NADP + H+ + Reducedferredoxin <=> NADPH + Oxidizedferredoxin in the cytosol. Ferredoxin:NADP+ oxidoreductase (EC 1.18.1.2), encoded by Psyr_1387 and Psyr_4277.

superpathway of purine nucleotides de novo biosynthesis II
- ATP + Formate + GAR => ADP + Phosphate + H+ + N-Formyl-GAR in the cytosol. glycinamide ribonucleotide transformylase (EC 2.1.2.-), encoded by Psyr_1277.

pentose phosphate pathway (oxidative branch) I
- NADP + D-glucose-6-phosphate <=> NADPH + H+ + 6-phospho-D-glucono-1-5-lactone in the cytosol. D-glucose-6-phosphate:NADP+ 1-oxidoreductase (EC 1.1.1.363, 1.1.1.49), encoded by Psyr_2988 and Psyr_1120.

Fatty acid activation
- ATP + CoA + octadecenoate => PPi + AMP + Octadecenoyl-CoA in the cytosol. fatty-acid--CoA ligase (octadecenoate), encoded by Psyr_3834 and Psyr_3836 and Psyr_0749 and Psyr_0332 and Psyr_1704 and Psyr_2608 and Psyr_1945 and Psyr_0331.

Teichoic acid biosynthesis
- Isopentenyldiphosphate + all-trans-Hexaprenyl diphosphate => PPi + H+ + all-trans-Heptaprenyl diphosphate in the cytosol. trans-hexaprenyltranstransferase (EC 2.5.1.-, 2.5.1.30), no gene assigned.

Threonine and Lysine Metabolism
- NADPH + NH3 + 2 H+ + tetrahydrodipicolinate => NADP + meso-2,6-Diaminopimelate in the cytosol. diaminopimelate dehydrogenase, no gene assigned.

L-lysine biosynthesis I
- Pyruvate + L-Aspartate4-semialdehyde => 2 H2O + H+ + Dihydrodipicolinate in the cytosol. L-Aspartate-4-semialdehyde hydro-lyase (adding pyruvate and cyclizing) (EC 4.2.1.52), no gene assigned.

Fatty acid synthesis
- 15 NADPH + Acetyl-CoA + 22 H+ + 8 Malonyl-CoA => 7 H2O + 15 NADP + 9 CoA + 8 CO2 + octadecenoate in the cytosol. b-ketoacyl synthetase (n-C18:1), no gene assigned.

L-leucine degradation I
- NADH + CO2 + Isovaleryl-CoA => NAD + CoA + 4MOP in the cytosol. 4-methyl-2-oxopentanoate:NAD+ oxidoreductase (CoA-mehtylpropanoylating) (EC 1.2.1.25), no gene assigned.

Lipids
- 12 NADPH + Acetyl-CoA + 17 H+ + 6 Malonyl-CoA => 5 H2O + 12 NADP + 7 CoA + 6 CO2 + Myristic acid in the cytosol. b-ketoacyl synthetase (n-C14:0), no gene assigned.